A KEGG organism pathway
Organism: Streptomyces sp. CdTB01 (Prokaryotes > Bacteria > Actinomycetota > Streptomyces) (part 5 of 9)
Projected from a reference pathway through KEGG orthologs, so not all of it need apply to this organism.

## Reaction sequence 83 (genes listed for only part of it)
Step 4: N-Formimino-L-glutamate <=> N-Formyl-L-glutamate. Reaction R02286. No gene is listed for this step.
Step 5: N-Formyl-L-glutamate <=> L-Glutamate. Reaction R00525. No gene is listed for this step.

## Reaction sequence 84
Step 1: Propanoyl-CoA <=> (S)-Methylmalonyl-CoA. ATP + Propanoyl-CoA + HCO3- <=> ADP + Orthophosphate + (S)-Methylmalonyl-CoA (R01859, EC 6.4.1.3). Catalysed by propionyl-CoA carboxylase beta subunit: AS200_39320; acetyl-CoA/propionyl-CoA/long-chain acyl-CoA carboxylase, biotin carboxylase, biotin carboxyl carrier protein: AS200_19135; propionyl-CoA/long-chain acyl-CoA carboxylase carboxyl transferase subunit: AS200_19115; acyl-CoA carboxylase epsilon subunit: AS200_19120.
Step 2: (S)-Methylmalonyl-CoA <=> (R)-Methylmalonyl-CoA. (R)-Methylmalonyl-CoA <=> (S)-Methylmalonyl-CoA (R02765, EC 5.1.99.1). Catalysed by methylmalonyl-CoA/ethylmalonyl-CoA epimerase: AS200_16485.
Step 3: (R)-Methylmalonyl-CoA <=> Succinyl-CoA (R00833, EC 5.4.99.2). Catalysed by methylmalonyl-CoA mutase, N-terminal domain: AS200_19350.

## Reaction sequence 85 (genes listed for only part of it)
Step 1: Pyruvate <=> (R)-2-Methylmalate. Reaction R07399. No gene is listed for this step.
Step 2: (R)-2-Methylmalate <=> 2-Methylmaleate. (R)-2-Methylmalate <=> 2-Methylmaleate + H2O (R03896, EC 4.2.1.35). Catalysed by 3-isopropylmalate/(R)-2-methylmalate dehydratase large subunit: AS200_15620; 3-isopropylmalate/(R)-2-methylmalate dehydratase small subunit: AS200_15615.
Step 3: 2-Methylmaleate <=> D-erythro-3-Methylmalate. 2-Methylmaleate + H2O <=> D-erythro-3-Methylmalate (R03898, EC 4.2.1.35). Catalysed by 3-isopropylmalate/(R)-2-methylmalate dehydratase large subunit: AS200_15620; 3-isopropylmalate/(R)-2-methylmalate dehydratase small subunit: AS200_15615.
Step 4: D-erythro-3-Methylmalate <=> 2-Oxobutanoate. 2-Oxobutanoate + CO2 + NADH + H+ <=> D-erythro-3-Methylmalate + NAD+ (R00994, EC 1.1.1.85). Catalysed by 3-isopropylmalate dehydrogenase: AS200_15815.

## Reaction sequence 86 (genes listed for only part of it)
Step 1: GMP <=> Guanosine. GMP + H2O <=> Guanosine + Orthophosphate (R01227, EC 3.1.3.5). Catalysed by 5'-nucleotidase: AS200_24735; 5'-nucleotidase: AS200_28155.
Step 2: Guanosine <=> Guanine. Guanosine + Orthophosphate <=> Guanine + alpha-D-Ribose 1-phosphate (R02147, EC 2.4.2.1). Catalysed by purine-nucleoside phosphorylase: AS200_19160; purine-nucleoside/S-methyl-5'-thioadenosine phosphorylase / adenosine deaminase: AS200_32500.
Step 3: Guanine <=> Xanthine. Reaction R01676. No gene is listed for this step.
Step 4: Xanthine <=> Urate. Reaction R02103 (AS200_05650, AS200_05645, AS200_05640), as in step 1 of reaction sequence 19.

## Reaction sequence 87 (genes listed for only part of it)
Step 1: 5-(2-Hydroxyethyl)-4-methylthiazole <=> 4-Methyl-5-(2-phosphooxyethyl)thiazole. Reaction R04448. No gene is listed for this step.
Step 2: New starting compound: 4-Amino-5-hydroxymethyl-2-methylpyrimidine <=> 4-Amino-2-methyl-5-(phosphooxymethyl)pyrimidine. ATP + 4-Amino-5-hydroxymethyl-2-methylpyrimidine <=> ADP + 4-Amino-2-methyl-5-(phosphooxymethyl)pyrimidine (R03471, EC 2.7.1.49). Catalysed by hydroxymethylpyrimidine/phosphomethylpyrimidine kinase: AS200_15560.
Step 3: 4-Amino-2-methyl-5-(phosphooxymethyl)pyrimidine <=> 4-Amino-5-hydroxymethyl-2-methylpyrimidine diphosphate. Reaction R04509 (AS200_15560), as in step 7 of reaction sequence 69.
Step 4: 4-Amino-5-hydroxymethyl-2-methylpyrimidine diphosphate + 4-Methyl-5-(2-phosphooxyethyl)thiazole <=> Thiamin monophosphate. 4-Amino-5-hydroxymethyl-2-methylpyrimidine diphosphate + 4-Methyl-5-(2-phosphooxyethyl)thiazole <=> Diphosphate + Thiamin monophosphate (R03223, EC 2.5.1.3). Catalysed by thiamine-phosphate pyrophosphorylase: AS200_32370.

## Reaction sequence 88 (genes listed for only part of it)
Step 1: UDP-N-acetyl-alpha-D-glucosamine <=> UDP-N-acetyl-2-amino-2-deoxy-D-glucuronate. UDP-N-acetyl-alpha-D-glucosamine + 2 NAD+ + H2O <=> UDP-N-acetyl-2-amino-2-deoxy-D-glucuronate + 2 NADH + 2 H+ (R00421, EC 1.1.1.136). Catalysed by UDP-N-acetyl-D-glucosamine dehydrogenase: AS200_07395, AS200_19915.
Step 2: UDP-N-acetyl-2-amino-2-deoxy-D-glucuronate <=> UDP-2-acetamido-2-deoxy-alpha-D-ribo-hex-3-uluronate. UDP-N-acetyl-2-amino-2-deoxy-D-glucuronate + NAD+ <=> UDP-2-acetamido-2-deoxy-alpha-D-ribo-hex-3-uluronate + NADH + H+ (R10140, EC 1.1.1.335). Catalysed by UDP-N-acetyl-2-amino-2-deoxyglucuronate dehydrogenase: AS200_44420.
Step 3: UDP-2-acetamido-2-deoxy-alpha-D-ribo-hex-3-uluronate <=> UDP-2-acetamido-3-amino-2,3-dideoxy-alpha-D-glucuronate. Reaction R10141. No gene is listed for this step.
Step 4: UDP-2-acetamido-3-amino-2,3-dideoxy-alpha-D-glucuronate <=> UDP-2,3-diacetamido-2,3-dideoxy-alpha-D-glucuronate. Acetyl-CoA + UDP-2-acetamido-3-amino-2,3-dideoxy-alpha-D-glucuronate <=> CoA + UDP-2,3-diacetamido-2,3-dideoxy-alpha-D-glucuronate (R10100, EC 2.3.1.201). Catalysed by UDP-2-acetamido-3-amino-2,3-dideoxy-glucuronate N-acetyltransferase: AS200_07380.
Step 5: UDP-2,3-diacetamido-2,3-dideoxy-alpha-D-glucuronate <=> UDP-2,3-diacetamido-2,3-dideoxy-alpha-D-mannuronate. Reaction R09600. No gene is listed for this step.

## Reaction sequence 89 (genes listed for only part of it)
Step 1: L-Arginine <=> Agmatine. L-Arginine <=> Agmatine + CO2 (R00566, EC 4.1.1.19). Catalysed by arginine decarboxylase: AS200_05110, AS200_41030.
Step 2: Agmatine <=> Putrescine. Reaction R01157. No gene is listed for this step.
Step 3: New starting compound: S-Adenosyl-L-methionine <=> S-Adenosylmethioninamine. Reaction R00178. No gene is listed for this step.
Step 4: S-Adenosylmethioninamine + Putrescine <=> Spermidine. S-Adenosylmethioninamine + Putrescine <=> 5'-Methylthioadenosine + Spermidine (R01920, EC 2.5.1.16). Catalysed by spermidine synthase: AS200_22530.

## Reaction sequence 90 (genes listed for only part of it)
Step 1: L-Tyrosine <=> 3,4-Dihydroxy-L-phenylalanine. L-Tyrosine + Oxygen <=> 3,4-Dihydroxy-L-phenylalanine + H2O (R00731, EC 1.14.18.1). Catalysed by tyrosinase: AS200_14210, AS200_28875, AS200_40770.
Step 2: 3,4-Dihydroxy-L-phenylalanine <=> Dopamine. 3,4-Dihydroxy-L-phenylalanine <=> Dopamine + CO2 (R02080, EC 4.1.1.28). Catalysed by aromatic-L-amino-acid/L-tryptophan decarboxylase: AS200_03855.
Step 3: Dopamine <=> L-Noradrenaline. Reaction R02535. No gene is listed for this step.
Step 4: L-Noradrenaline <=> L-Adrenaline. Reaction R02533. No gene is listed for this step.

## Reaction sequence 91 (genes listed for only part of it)
Step 1: Toluene <=> Benzyl alcohol. Reaction R02550. No gene is listed for this step.
Step 2: Benzyl alcohol <=> Benzaldehyde. Benzyl alcohol + NAD+ <=> Benzaldehyde + NADH + H+ (R01763, EC 1.1.1.90). Catalysed by aryl-alcohol dehydrogenase: AS200_06465.
Step 3: Benzaldehyde <=> Benzoate. Benzaldehyde + NAD+ + H2O <=> Benzoate + NADH + H+ (R01419, EC 1.2.1.28). Catalysed by benzaldehyde dehydrogenase (NAD): AS200_42730.

## Reaction sequence 92
Step 1: Starch <=> D-Glucose 1-phosphate. Starch + Orthophosphate <=> Amylose + D-Glucose 1-phosphate (R02111, EC 2.4.1.1). Catalysed by glycogen phosphorylase: AS200_16260; 4-alpha-glucanotransferase: AS200_29070.
Step 2: D-Glucose 1-phosphate <=> D-Glucose 6-phosphate (R08639, EC 5.4.2.2). Catalysed by phosphoglucomutase: AS200_05520.

## Reaction sequence 93 (genes listed for only part of it)
Step 1: dTDP-4-oxo-6-deoxy-D-glucose <=> dTDP-3,4-dioxo-2,6-dideoxy-D-glucose. dTDP-4-oxo-6-deoxy-D-glucose <=> dTDP-3,4-dioxo-2,6-dideoxy-D-glucose + H2O (R05518, EC 4.2.1.159). Catalysed by dTDP-4-dehydro-6-deoxy-alpha-D-glucopyranose 2,3-dehydratase: AS200_01290.
Step 2: dTDP-3,4-dioxo-2,6-dideoxy-D-glucose <=> dTDP-4-oxo-2,6-dideoxy-D-glucose. dTDP-3,4-dioxo-2,6-dideoxy-D-glucose + NADPH + H+ <=> dTDP-4-oxo-2,6-dideoxy-D-glucose + NADP+ (R05526, EC 1.1.1.384). Catalysed by dTDP-3,4-didehydro-2,6-dideoxy-alpha-D-glucose 3-reductase: AS200_01190.
Step 3: dTDP-4-oxo-2,6-dideoxy-D-glucose <=> dTDP-4-oxo-2,6-dideoxy-L-mannose. Reaction R08597. No gene is listed for this step.
Step 4: dTDP-4-oxo-2,6-dideoxy-L-mannose <=> dTDP-L-olivose. Reaction R06434. No gene is listed for this step.

## Reaction sequence 94 (genes listed for only part of it)
Step 1: Sedoheptulose 7-phosphate <=> D-glycero-alpha-D-manno-Heptose 7-phosphate (R09769, EC 5.3.1.28). Catalysed by D-sedoheptulose 7-phosphate isomerase: AS200_22775.
Step 2: D-glycero-alpha-D-manno-Heptose 7-phosphate <=> D-glycero-alpha-D-manno-Heptose 1,7-bisphosphate. Reaction R09770. No gene is listed for this step.
Step 3: D-glycero-alpha-D-manno-Heptose 1,7-bisphosphate <=> D-glycero-alpha-D-manno-Heptose 1-phosphate. D-glycero-alpha-D-manno-Heptose 1,7-bisphosphate + H2O <=> D-glycero-alpha-D-manno-Heptose 1-phosphate + Orthophosphate (R09771, EC 3.1.3.83). Catalysed by D-glycero-D-manno-heptose 1,7-bisphosphate phosphatase: AS200_22755.
Step 4: D-glycero-alpha-D-manno-Heptose 1-phosphate <=> GDP-D-glycero-alpha-D-manno-heptose. Reaction R09772. No gene is listed for this step.

## Reaction sequence 95 (genes listed for only part of it)
Step 1: Lycopene <=> gamma-Carotene (R05341, EC 5.5.1.19). Catalysed by lycopene beta-cyclase: AS200_41695.
Step 2: gamma-Carotene <=> beta-Carotene (R03824, EC 5.5.1.19). Catalysed by lycopene beta-cyclase: AS200_41695.
Step 3: beta-Carotene => beta-Cryptoxanthin. Reaction R07558. No gene is listed for this step.
Step 4: beta-Cryptoxanthin => Zeaxanthin. Reaction R07559. No gene is listed for this step.

## Further reactions
  Acetoacetyl-[acp] <=> (3R)-3-Hydroxybutanoyl-[acyl-carrier protein]. (3R)-3-Hydroxybutanoyl-[acyl-carrier protein] + NADP+ <=> Acetoacetyl-[acp] + NADPH + H+ (R04533, EC 1.1.1.100). Catalysed by 3-oxoacyl-[acyl-carrier protein] reductase: AS200_02895, AS200_03610, AS200_07640, AS200_11240, AS200_13235, fabG (AS200_21060), AS200_34090, AS200_34225, AS200_37020, AS200_41240, AS200_42305.
  Butyryl-[acp] + Malonyl-[acyl-carrier protein] <=> 3-Oxohexanoyl-[acp]. Butyryl-[acp] + Malonyl-[acyl-carrier protein] <=> 3-Oxohexanoyl-[acp] + CO2 + Acyl-carrier protein (R04952, EC 2.3.1.179). Catalysed by 3-oxoacyl-[acyl-carrier-protein] synthase II: AS200_25210, AS200_30650.
  3-Oxohexanoyl-[acp] <=> (3R)-3-Hydroxyhexanoyl-[acyl-carrier protein]. (3R)-3-Hydroxyhexanoyl-[acyl-carrier protein] + NADP+ <=> 3-Oxohexanoyl-[acp] + NADPH + H+ (R04953, EC 1.1.1.100). Catalysed by 3-oxoacyl-[acyl-carrier protein] reductase: AS200_02895, AS200_03610, AS200_07640, AS200_11240, AS200_13235, fabG, AS200_34090, AS200_34225, AS200_37020, AS200_41240, AS200_42305.
  Hexanoyl-[acp] + Malonyl-[acyl-carrier protein] <=> 3-Oxooctanoyl-[acp]. Hexanoyl-[acp] + Malonyl-[acyl-carrier protein] <=> 3-Oxooctanoyl-[acp] + CO2 + Acyl-carrier protein (R04957, EC 2.3.1.179). Catalysed by 3-oxoacyl-[acyl-carrier-protein] synthase II: AS200_25210, AS200_30650.
  3-Oxooctanoyl-[acp] <=> (3R)-3-Hydroxyoctanoyl-[acyl-carrier protein]. (3R)-3-Hydroxyoctanoyl-[acyl-carrier protein] + NADP+ <=> 3-Oxooctanoyl-[acp] + NADPH + H+ (R04536, EC 1.1.1.100). Catalysed by 3-oxoacyl-[acyl-carrier protein] reductase: AS200_02895, AS200_03610, AS200_07640, AS200_11240, AS200_13235, fabG, AS200_34090, AS200_34225, AS200_37020, AS200_41240, AS200_42305.
  Octanoyl-[acp] + Malonyl-[acyl-carrier protein] <=> 3-Oxodecanoyl-[acp]. Octanoyl-[acp] + Malonyl-[acyl-carrier protein] <=> 3-Oxodecanoyl-[acp] + CO2 + Acyl-carrier protein (R04960, EC 2.3.1.179). Catalysed by 3-oxoacyl-[acyl-carrier-protein] synthase II: AS200_25210, AS200_30650.
  3-Oxodecanoyl-[acp] <=> (3R)-3-Hydroxydecanoyl-[acyl-carrier protein]. (3R)-3-Hydroxydecanoyl-[acyl-carrier protein] + NADP+ <=> 3-Oxodecanoyl-[acp] + NADPH (R04534, EC 1.1.1.100). Catalysed by 3-oxoacyl-[acyl-carrier protein] reductase: AS200_02895, AS200_03610, AS200_07640, AS200_11240, AS200_13235, fabG, AS200_34090, AS200_34225, AS200_37020, AS200_41240, AS200_42305.
  Decanoyl-[acp] + Malonyl-[acyl-carrier protein] <=> 3-Oxododecanoyl-[acp]. Decanoyl-[acp] + Malonyl-[acyl-carrier protein] <=> 3-Oxododecanoyl-[acp] + CO2 + Acyl-carrier protein (R04963, EC 2.3.1.179). Catalysed by 3-oxoacyl-[acyl-carrier-protein] synthase II: AS200_25210, AS200_30650.
  3-Oxododecanoyl-[acp] <=> (3R)-3-Hydroxydodecanoyl-[acyl-carrier protein]. (3R)-3-Hydroxydodecanoyl-[acyl-carrier protein] + NADP+ <=> 3-Oxododecanoyl-[acp] + NADPH + H+ (R04964, EC 1.1.1.100). Catalysed by 3-oxoacyl-[acyl-carrier protein] reductase: AS200_02895, AS200_03610, AS200_07640, AS200_11240, AS200_13235, fabG, AS200_34090, AS200_34225, AS200_37020, AS200_41240, AS200_42305.
  Dodecanoyl-[acyl-carrier protein] + Malonyl-[acyl-carrier protein] <=> 3-Oxotetradecanoyl-[acp]. Dodecanoyl-[acyl-carrier protein] + Malonyl-[acyl-carrier protein] <=> 3-Oxotetradecanoyl-[acp] + CO2 + Acyl-carrier protein (R04726, EC 2.3.1.179). Catalysed by 3-oxoacyl-[acyl-carrier-protein] synthase II: AS200_25210, AS200_30650.
  3-Oxotetradecanoyl-[acp] <=> (3R)-3-Hydroxytetradecanoyl-[acyl-carrier protein]. (3R)-3-Hydroxytetradecanoyl-[acyl-carrier protein] + NADP+ <=> 3-Oxotetradecanoyl-[acp] + NADPH + H+ (R04566, EC 1.1.1.100). Catalysed by 3-oxoacyl-[acyl-carrier protein] reductase: AS200_02895, AS200_03610, AS200_07640, AS200_11240, AS200_13235, fabG, AS200_34090, AS200_34225, AS200_37020, AS200_41240, AS200_42305.
  Tetradecanoyl-[acp] + Malonyl-[acyl-carrier protein] <=> 3-Oxohexadecanoyl-[acp]. Tetradecanoyl-[acp] + Malonyl-[acyl-carrier protein] <=> 3-Oxohexadecanoyl-[acp] + CO2 + Acyl-carrier protein (R04968, EC 2.3.1.179). Catalysed by 3-oxoacyl-[acyl-carrier-protein] synthase II: AS200_25210, AS200_30650.
  3-Oxohexadecanoyl-[acp] <=> (3R)-3-Hydroxypalmitoyl-[acyl-carrier protein]. (3R)-3-Hydroxypalmitoyl-[acyl-carrier protein] + NADP+ <=> 3-Oxohexadecanoyl-[acp] + NADPH + H+ (R04543, EC 1.1.1.100). Catalysed by 3-oxoacyl-[acyl-carrier protein] reductase: AS200_02895, AS200_03610, AS200_07640, AS200_11240, AS200_13235, fabG, AS200_34090, AS200_34225, AS200_37020, AS200_41240, AS200_42305.
  (25R)-3alpha,7alpha,12alpha-Trihydroxy-5beta-cholestan-26-oyl-CoA <=> (25S)-3alpha,7alpha,12alpha-Trihydroxy-5beta-cholestan-26-oyl-CoA (R08734, EC 5.1.99.4). Catalysed by alpha-methylacyl-CoA racemase: AS200_09155.
  (25R)-3alpha,7alpha-Dihydroxy-5beta-cholestanoyl-CoA <=> (25S)-3alpha,7alpha-Dihydroxy-5beta-cholestanoyl-CoA (R08739, EC 5.1.99.4). Catalysed by alpha-methylacyl-CoA racemase: AS200_09155.
  3-Oxopropanoate <=> 3-Hydroxypropanoate. 3-Hydroxypropanoate + NADP+ <=> 3-Oxopropanoate + NADPH + H+ (R09289, EC 1.1.1.-). Catalysed by 3-hydroxypropanoate dehydrogenase: AS200_18555.
  3-Hydroxypropionyl-CoA <=> Propenoyl-CoA. 3-Hydroxypropionyl-CoA <=> Propenoyl-CoA + H2O (R03045, EC 4.2.1.17). Catalysed by enoyl-CoA hydratase: AS200_16185; 3-hydroxyacyl-CoA dehydrogenase / enoyl-CoA hydratase / 3-hydroxybutyryl-CoA epimerase: AS200_09140.
  Malonyl-CoA <=> 3,5,7,9,11,13,15-Heptaoxo-hexadecanoyl-[acp]. 8 Malonyl-CoA + Acyl-carrier protein <=> 3,5,7,9,11,13,15-Heptaoxo-hexadecanoyl-[acp] + 8 CO2 + 8 CoA (R09258, EC 2.3.1.-). Catalysed by minimal PKS ketosynthase (KS/KS alpha): AS200_01095; minimal PKS chain-length factor (CLF/KS beta): AS200_01090; minimal PKS acyl carrier protein: AS200_01425.
  3,5,7,9,11,13,15-Heptaoxo-hexadecanoyl-[acp] <=> 7,9,12-Octaketide intermediate 1 (R09259). Catalysed by minimal PKS ketosynthase (KS/KS alpha): AS200_01095; minimal PKS chain-length factor (CLF/KS beta): AS200_01090; minimal PKS acyl carrier protein: AS200_01425.
  7,9,12-Octaketide intermediate 1 <=> 7,9,12-Octaketide intermediate 2. 7,9,12-Octaketide intermediate 1 + NADPH + H+ <=> 7,9,12-Octaketide intermediate 2 + NADP+ (R09262, EC 1.1.1.-). Catalysed by ketoreductase: AS200_01420.
  7,9,12-Octaketide intermediate 2 <=> 7,9,12-Octaketide intermediate 3. 7,9,12-Octaketide intermediate 2 <=> 7,9,12-Octaketide intermediate 3 + 2 H2O (R09265, EC 4.2.1.-). Catalysed by aromatase: AS200_01415, AS200_01460.
  Malonamoyl-[acyl-carrier protein] + Malonyl-CoA <=> 18-Carbamoyl-3,5,7,9,11,13,15,17-octaoxooctadecanoyl-[acp]. Malonamoyl-[acyl-carrier protein] + 8 Malonyl-CoA <=> 18-Carbamoyl-3,5,7,9,11,13,15,17-octaoxooctadecanoyl-[acp] + 8 CO2 + 8 CoA (R11516, EC 2.3.1.260). Catalysed by minimal PKS ketosynthase (KS/KS alpha): AS200_01095; minimal PKS chain-length factor (CLF/KS beta): AS200_01090; minimal PKS acyl carrier protein: AS200_01425.
  18-Carbamoyl-3,5,7,9,11,13,15,17-octaoxooctadecanoyl-[acp] <=> C-9 Reduced nonaketamide. 18-Carbamoyl-3,5,7,9,11,13,15,17-octaoxooctadecanoyl-[acp] + NADPH + H+ <=> C-9 Reduced nonaketamide + NADP+ (R06642, EC 1.1.1.-). Catalysed by ketoreductase: AS200_01420.
  Malonyl-CoA <=> 3,5,7,9,11,13,15,17,19-Nonaoxo-eicosanoyl-[acp]. 10 Malonyl-CoA + Acyl-carrier protein <=> 3,5,7,9,11,13,15,17,19-Nonaoxo-eicosanoyl-[acp] + 10 CO2 + 10 CoA (R06643, EC 2.3.1.235, 2.3.1.-). Catalysed by minimal PKS ketosynthase (KS/KS alpha): AS200_01095; minimal PKS chain-length factor (CLF/KS beta): AS200_01090; minimal PKS acyl carrier protein: AS200_01425.
  7,9,12-Decaketide intermediate 1 <=> 7,9,12-Decaketide intermediate 2. 7,9,12-Decaketide intermediate 1 + NADPH + H+ <=> 7,9,12-Decaketide intermediate 2 + NADP+ (R09263, EC 1.1.1.-). Catalysed by ketoreductase: AS200_01420.
  Long-chain trans-2-enoyl-[acyl-carrier protein] => Long-chain acyl-[acyl-carrier protein]. Long-chain acyl-[acyl-carrier protein] + NAD+ <=> Long-chain trans-2-enoyl-[acyl-carrier protein] + NADH + H+ (R13261, EC 1.3.1.118). Catalysed by meromycolic acid enoyl-[acyl-carrier protein] reductase: AS200_34230.
  Very-long-chain trans-2-enoyl-[acyl-carrier protein] => Very-long-chain acyl-[acyl-carrier protein]. Very-long-chain acyl-[acyl-carrier protein] + NAD+ <=> Very-long-chain trans-2-enoyl-[acyl-carrier protein] + NADH + H+ (R13265, EC 1.3.1.118). Catalysed by meromycolic acid enoyl-[acyl-carrier protein] reductase: AS200_34230.
  Ultra-long-chain mono-unsaturated trans-2-enoyl-[acyl-carrier protein] <=> Ultra-long-chain mono-unsaturated acyl-[acyl-carrier protein]. Ultra-long-chain mono-unsaturated acyl-[acyl-carrier protein] + NAD+ <=> Ultra-long-chain mono-unsaturated trans-2-enoyl-[acyl-carrier protein] + NADH + H+ (R13269, EC 1.3.1.118). Catalysed by meromycolic acid enoyl-[acyl-carrier protein] reductase: AS200_34230.
  Ultra-long-chain di-unsaturated trans-2-enoyl-[acyl-carrier protein] <=> Ultra-long-chain di-unsaturated acyl-[acyl-carrier protein]. Ultra-long-chain di-unsaturated acyl-[acyl-carrier protein] + NAD+ <=> Ultra-long-chain di-unsaturated trans-2-enoyl-[acyl-carrier protein] + NADH + H+ (R13273, EC 1.3.1.118). Catalysed by meromycolic acid enoyl-[acyl-carrier protein] reductase: AS200_34230.
  2-Hydroxymuconate <=> gamma-Oxalocrotonate (R03966, EC 5.3.2.6). Catalysed by 4-oxalocrotonate tautomerase: AS200_03620, AS200_11435.
  2-Hydroxy-5-methyl-cis,cis-muconate <=> 2-Oxo-5-methyl-cis-muconate (R05389, EC 5.3.2.6). Catalysed by 4-oxalocrotonate tautomerase: AS200_03620, AS200_11435.
  3-Oxo-OPC8-CoA <=> OPC6-CoA. OPC6-CoA + Acetyl-CoA <=> CoA + 3-Oxo-OPC8-CoA (R07891, EC 2.3.1.16). Catalysed by acetyl-CoA acyltransferase: AS200_30930, AS200_32860, AS200_12350, AS200_31140, AS200_37130.
  3-Oxo-OPC6-CoA <=> OPC4-CoA. OPC4-CoA + Acetyl-CoA <=> CoA + 3-Oxo-OPC6-CoA (R07895, EC 2.3.1.16). Catalysed by acetyl-CoA acyltransferase: AS200_30930, AS200_32860, AS200_12350, AS200_31140, AS200_37130.
  3-Oxo-OPC4-CoA <=> (+)-7-Isojasmonic acid CoA. (+)-7-Isojasmonic acid CoA + Acetyl-CoA <=> CoA + 3-Oxo-OPC4-CoA (R07899, EC 2.3.1.16). Catalysed by acetyl-CoA acyltransferase: AS200_30930, AS200_32860, AS200_12350, AS200_31140, AS200_37130.
  2-Oxoglutarate + Acetyl-CoA <=> (R)-2-Hydroxybutane-1,2,4-tricarboxylate. Acetyl-CoA + H2O + 2-Oxoglutarate <=> (R)-2-Hydroxybutane-1,2,4-tricarboxylate + CoA (R00271, EC 2.3.3.14). Catalysed by homocitrate synthase NifV: AS200_21995.
  Crotonoyl-CoA <=> (2S)-Ethylmalonyl-CoA. (2S)-Ethylmalonyl-CoA + NADP+ <=> Crotonoyl-CoA + CO2 + NADPH + H+ (R09291, EC 1.3.1.85). Catalysed by crotonyl-CoA carboxylase/reductase: AS200_43230.
  (2S)-Ethylmalonyl-CoA <=> (2R)-Ethylmalonyl-CoA (R09979, EC 5.1.99.1). Catalysed by methylmalonyl-CoA/ethylmalonyl-CoA epimerase: AS200_16485.
  (2R)-Ethylmalonyl-CoA <=> (2S)-Methylsuccinyl-CoA (R09292, EC 5.4.99.63). Catalysed by ethylmalonyl-CoA mutase: AS200_10825.
  D-Erythrose 4-phosphate + Glycerone phosphate <=> Sedoheptulose 1,7-bisphosphate. Sedoheptulose 1,7-bisphosphate <=> Glycerone phosphate + D-Erythrose 4-phosphate (R01829, EC 4.1.2.13). Catalysed by fructose-bisphosphate aldolase, class II: AS200_22510, AS200_39130; fructose-bisphosphate aldolase, class I: AS200_41310.
  5'-Methylthioadenosine <=> S-Methyl-5-thio-D-ribose 1-phosphate. 5'-Methylthioadenosine + Orthophosphate <=> Adenine + S-Methyl-5-thio-D-ribose 1-phosphate (R01402, EC 2.4.2.28). Catalysed by 5'-methylthioadenosine phosphorylase: AS200_26395; purine-nucleoside/S-methyl-5'-thioadenosine phosphorylase / adenosine deaminase: AS200_32500.
  S-Methyl-5-thio-D-ribose 1-phosphate <=> S-Methyl-5-thio-D-ribulose 1-phosphate (R04420, EC 5.3.1.23). Catalysed by methylthioribose-1-phosphate isomerase: AS200_27390.
  trans-Anhydromevalonate 5-phosphate <=> Isopentenyl phosphate. trans-Anhydromevalonate 5-phosphate <=> Isopentenyl phosphate + CO2 (R12895, EC 4.1.1.126). Catalysed by flavin prenyltransferase: AS200_21105.
  Chorismate <=> 2-Amino-2-deoxyisochorismate. 2-Amino-2-deoxyisochorismate + L-Glutamate <=> Chorismate + L-Glutamine (R08956, EC 2.6.1.86). Catalysed by 2-amino-4-deoxychorismate synthase: AS200_32305.
  Dolichyl phosphate D-mannose + [Protein]-L-serine <=> (Man)1 (Ser/Thr)1. Dolichyl phosphate D-mannose + [Protein]-L-serine <=> Dolichyl phosphate + G13027 (R07620, EC 2.4.1.109). Catalysed by dolichyl-phosphate-mannose-protein mannosyltransferase: AS200_05565, AS200_26610.
  CTP + D-Ribitol 5-phosphate <=> CDP-ribitol. CTP + D-Ribitol 5-phosphate <=> Diphosphate + CDP-ribitol (R02921, EC 2.7.7.40). Catalysed by ribitol-5-phosphate 2-dehydrogenase (NADP+) / D-ribitol-5-phosphate cytidylyltransferase: AS200_29490.
  L-2-Aminoadipate <=> 2-Oxoadipate. L-2-Aminoadipate + 2-Oxoglutarate <=> 2-Oxoadipate + L-Glutamate (R01939, EC 2.6.1.39). Catalysed by 2-aminoadipate transaminase: AS200_21360.
  D-Glycerate <=> 2-Phospho-D-glycerate. D-Glycerate + ATP <=> 2-Phospho-D-glycerate + ADP (R08572, EC 2.7.1.165). Catalysed by glycerate 2-kinase: AS200_10855.
  N6-(L-1,3-Dicarboxypropyl)-L-lysine <=> L-Lysine. N6-(L-1,3-Dicarboxypropyl)-L-lysine + NAD+ + H2O <=> L-Lysine + 2-Oxoglutarate + NADH + H+ (R00715, EC 1.5.1.7). Catalysed by saccharopine dehydrogenase (NAD+, L-lysine forming): AS200_10130.
  Pretetramid <=> 6-Methylpretetramide. S-Adenosyl-L-methionine + Pretetramid <=> S-Adenosyl-L-homocysteine + 6-Methylpretetramide (R09189, EC 2.1.1.-). Catalysed by C-methyltransferase: AS200_18475.
  2-Phosphoglycolate <=> Glycolate. 2-Phosphoglycolate + H2O <=> Glycolate + Orthophosphate (R01334, EC 3.1.3.18). Catalysed by phosphoglycolate phosphatase: AS200_16800, AS200_25545.
  Glycolate + Oxygen <=> Glyoxylate + Hydrogen peroxide (R00475, EC 1.1.3.15). Catalysed by glycolate dehydrogenase FAD-linked subunit: AS200_27815, AS200_39045.
  Glyoxylate + L-Glutamate <=> 2-Oxoglutarate + Glycine. Glycine + 2-Oxoglutarate <=> Glyoxylate + L-Glutamate (R00372, EC 2.6.1.-). Catalysed by 2-aminoadipate transaminase: AS200_21360.
  Glyoxylate <=> Glycine. L-Alanine + Glyoxylate <=> Pyruvate + Glycine (R00369, EC 2.6.1.-). Catalysed by 2-aminoadipate transaminase: AS200_21360.
  Malonyl-[acp] methyl ester <=> 3-Ketoglutaryl-[acp] methyl ester. Malonyl-[acp] methyl ester + Malonyl-[acyl-carrier protein] <=> 3-Ketoglutaryl-[acp] methyl ester + CO2 + Acyl-carrier protein (R10115, EC 2.3.1.179). Catalysed by 3-oxoacyl-[acyl-carrier-protein] synthase II: AS200_25210, AS200_30650.
  3-Ketoglutaryl-[acp] methyl ester <=> 3-Hydroxyglutaryl-[acp] methyl ester. 3-Ketoglutaryl-[acp] methyl ester + NADPH + H+ <=> 3-Hydroxyglutaryl-[acp] methyl ester + NADP+ (R10116, EC 1.1.1.100). Catalysed by 3-oxoacyl-[acyl-carrier protein] reductase: AS200_02895, AS200_03610, AS200_07640, AS200_11240, AS200_13235, fabG, AS200_34090, AS200_34225, AS200_37020, AS200_41240, AS200_42305.
  Glutaryl-[acp] methyl ester <=> 3-Ketopimeloyl-[acp] methyl ester. Glutaryl-[acp] methyl ester + Malonyl-[acyl-carrier protein] <=> 3-Ketopimeloyl-[acp] methyl ester + CO2 + Acyl-carrier protein (R10119, EC 2.3.1.179). Catalysed by 3-oxoacyl-[acyl-carrier-protein] synthase II: AS200_25210, AS200_30650.
  3-Ketopimeloyl-[acp] methyl ester <=> 3-Hydroxypimeloyl-[acp] methyl ester. 3-Ketopimeloyl-[acp] methyl ester + NADPH + H+ <=> 3-Hydroxypimeloyl-[acp] methyl ester + NADP+ (R10120, EC 1.1.1.100). Catalysed by 3-oxoacyl-[acyl-carrier protein] reductase: AS200_02895, AS200_03610, AS200_07640, AS200_11240, AS200_13235, fabG, AS200_34090, AS200_34225, AS200_37020, AS200_41240, AS200_42305.
  D-Ribulose 1-phosphate <=> Glycerone phosphate. D-Ribulose 1-phosphate <=> Glycerone phosphate + Glycolaldehyde (R12696, EC 4.1.2.17). Catalysed by L-fuculose-phosphate aldolase: AS200_34030, AS200_38125.
  Demethylmenaquinol <=> Menaquinol. Demethylmenaquinol + S-Adenosyl-L-methionine <=> Menaquinol + S-Adenosyl-L-homocysteine (R09736, EC 2.1.1.163). Catalysed by demethylmenaquinone methyltransferase / 2-methoxy-6-polyprenyl-1,4-benzoquinol methylase: AS200_20975.
  4-Hydroxybenzoate + all-trans-Polyprenyl diphosphate <=> 4-Hydroxy-3-polyprenylbenzoate. all-trans-Polyprenyl diphosphate + 4-Hydroxybenzoate <=> 4-Hydroxy-3-polyprenylbenzoate + Diphosphate (R05000, EC 2.5.1.39). Catalysed by 4-hydroxybenzoate polyprenyltransferase: ubiA (AS200_21115).
  4-Hydroxy-3-polyprenylbenzoate <=> 2-Polyprenylphenol. 2-Polyprenylphenol + CO2 <=> 4-Hydroxy-3-polyprenylbenzoate (R04985, EC 4.1.1.98). Catalysed by 4-hydroxy-3-polyprenylbenzoate decarboxylase: AS200_21120; flavin prenyltransferase: AS200_21105.
  2-Methoxy-6-all-trans-polyprenyl-1,4-benzoquinol <=> 5-Methoxy-2-methyl-3-(all-trans-polyprenyl)benzene-1,4-diol. S-Adenosyl-L-methionine + 2-Methoxy-6-all-trans-polyprenyl-1,4-benzoquinol <=> S-Adenosyl-L-homocysteine + 5-Methoxy-2-methyl-3-(all-trans-polyprenyl)benzene-1,4-diol (R09737, EC 2.1.1.201). Catalysed by demethylmenaquinone methyltransferase / 2-methoxy-6-polyprenyl-1,4-benzoquinol methylase: AS200_20975.
  UDP-glucose <=> UDP-glucuronate. UDP-glucose + H2O + 2 NAD+ <=> UDP-glucuronate + 2 NADH + 2 H+ (R00286, EC 1.1.1.22). Catalysed by UDPglucose 6-dehydrogenase: AS200_02135, AS200_08490, AS200_27185.
  D-Xylulose <=> D-Xylulose 5-phosphate. ATP + D-Xylulose <=> ADP + D-Xylulose 5-phosphate (R01639, EC 2.7.1.17). Catalysed by xylulokinase: AS200_30250, AS200_37840.
  trans-Cinnamate <=> cis-3-(3-Carboxyethenyl)-3,5-cyclohexadiene-1,2-diol. trans-Cinnamate + Oxygen + NADH + H+ <=> cis-3-(3-Carboxyethenyl)-3,5-cyclohexadiene-1,2-diol + NAD+ (R06783, EC 1.14.12.19). Catalysed by 3-phenylpropionate/trans-cinnamate dioxygenase ferredoxin reductase component: AS200_30225, AS200_32360; 3-phenylpropionate/trans-cinnamate dioxygenase ferredoxin component: AS200_33510, AS200_38680.
  trans-3-Hydroxycinnamate <=> trans-2,3-Dihydroxycinnamate. trans-3-Hydroxycinnamate + Oxygen + NADH + H+ <=> trans-2,3-Dihydroxycinnamate + H2O + NAD+ (R06787, EC 1.14.13.127). Catalysed by 3-(3-hydroxy-phenyl)propionate hydroxylase: AS200_04235.
  (Z)-But-2-ene-1,2,3-tricarboxylate <=> (2S,3R)-3-Hydroxybutane-1,2,3-tricarboxylate. (2S,3R)-3-Hydroxybutane-1,2,3-tricarboxylate <=> (Z)-But-2-ene-1,2,3-tricarboxylate + H2O (R04425, EC 4.2.1.99). Catalysed by aconitate hydratase A / 2-methylisocitrate dehydratase: acnA.
  L-Galactose <=> L-Galactono-1,4-lactone. L-Galactose + NAD+ <=> L-Galactono-1,4-lactone + NADH + H+ (R07675, EC 1.1.1.122). Catalysed by D-threo-aldose 1-dehydrogenase: AS200_02040, AS200_07870.
  Isopenicillin N <=> Penicillin N (R04147, EC 5.1.1.17). Catalysed by isopenicillin-N epimerase: AS200_38920.
  Oxaloacetate <=> L-Aspartate. L-Aspartate + 2-Oxoglutarate <=> Oxaloacetate + L-Glutamate (R00355, EC 2.6.1.1). Catalysed by aspartate aminotransferase: AS200_20395, AS200_22035.
  Pyruvate <=> L-Alanine. L-Alanine + 2-Oxoglutarate <=> Pyruvate + L-Glutamate (R00258, EC 2.6.1.2). Catalysed by alanine-synthesizing transaminase: AS200_18805.
  Anthraniloyl-CoA <=> 2-Methylquinolin-4-ol. Anthraniloyl-CoA + 2 Malonyl-CoA <=> 2-Methylquinolin-4-ol + 3 CO2 + 3 CoA (R12049, EC 2.3.1.-). Catalysed by acyl carrier protein: AS200_02870, AS200_02885, AS200_02910, AS200_25220, AS200_30655, AS200_39915, AS200_43205.
  Indoleglycerol phosphate <=> Indole. Indoleglycerol phosphate <=> Indole + D-Glyceraldehyde 3-phosphate (R02340, EC 4.2.1.20). Catalysed by tryptophan synthase alpha chain: AS200_32735; tryptophan synthase beta chain: AS200_32730.
  Acetate <=> Acetyl-CoA. ATP + Acetate + CoA <=> AMP + Diphosphate + Acetyl-CoA (R00235, EC 6.2.1.1). Catalysed by acetyl-CoA synthetase: AS200_11415, AS200_22180, AS200_38600, AS200_39895.
  L-Gulonate <=> L-Gulono-1,4-lactone. L-Gulono-1,4-lactone + H2O <=> L-Gulonate (R02933, EC 3.1.1.17). Catalysed by gluconolactonase: AS200_17275.
  2-Amino-3-carboxymuconate semialdehyde <=> 2-Aminomuconate semialdehyde. 2-Amino-3-carboxymuconate semialdehyde <=> 2-Aminomuconate semialdehyde + CO2 (R04323, EC 4.1.1.45). Catalysed by aminocarboxymuconate-semialdehyde decarboxylase: AS200_01790, AS200_04410.
  5,10-Methylenetetrahydrofolate <=> 5-Methyltetrahydrofolate. 5-Methyltetrahydrofolate + NAD+ <=> 5,10-Methylenetetrahydrofolate + NADH + H+ (R07168, EC 1.5.1.54). Catalysed by methylenetetrahydrofolate reductase (NADH): AS200_32375, AS200_38830.
  2-Oxo-3-hydroxy-4-phosphobutanoate <=> O-Phospho-4-hydroxy-L-threonine. O-Phospho-4-hydroxy-L-threonine + 2-Oxoglutarate <=> 2-Oxo-3-hydroxy-4-phosphobutanoate + L-Glutamate (R05085, EC 2.6.1.52). Catalysed by phosphoserine aminotransferase: AS200_25695.
  Pyridoxine phosphate <=> Pyridoxal phosphate. Pyridoxine phosphate + Oxygen <=> Hydrogen peroxide + Pyridoxal phosphate (R00278, EC 1.4.3.5). Catalysed by pyridoxamine 5'-phosphate oxidase: AS200_25780, AS200_25980.
  L-4-Hydroxyphenylglycine + L-Arginine + L-Serine <=> Nocardicin G. 5 ATP + 3 L-4-Hydroxyphenylglycine + L-Arginine + L-Serine + H2O <=> 5 AMP + 5 Diphosphate + Nocardicin G + L-4-Hydroxyphenylglycyl-L-arginine (R10880). Catalysed by MbtH protein: AS200_00940, AS200_25185.
  D-Galactonate <=> 2-Dehydro-3-deoxy-D-galactonate. D-Galactonate <=> 2-Dehydro-3-deoxy-D-galactonate + H2O (R03033, EC 4.2.1.6). Catalysed by galactonate dehydratase: AS200_30565.
  O-Phospho-L-serine <=> N-[(2S)-2-Amino-2-carboxyethyl]-L-glutamate. O-Phospho-L-serine + L-Glutamate <=> N-[(2S)-2-Amino-2-carboxyethyl]-L-glutamate + Orthophosphate (R11705, EC 2.5.1.140). Catalysed by N-(2-amino-2-carboxyethyl)-L-glutamate synthase: AS200_25125.
  Cadaverine <=> 5-Aminopentanal. Cadaverine + 2-Oxoglutarate <=> 5-Aminopentanal + L-Glutamate (R12214, EC 2.6.1.82). Catalysed by putrescine aminotransferase: AS200_14370.
  Thiamin monophosphate <=> Thiamine. Thiamin monophosphate + H2O <=> Thiamine + Orthophosphate (R02135, EC 3.1.3.1, 3.1.3.100). Catalysed by alkaline phosphatase: AS200_15265, AS200_16915, AS200_44525; ribosome biogenesis GTPase / thiamine phosphate phosphatase: AS200_11575, AS200_17775.
  L-Tryptophan <=> Tryptamine. L-Tryptophan <=> Tryptamine + CO2 (R00685, EC 4.1.1.105, 4.1.1.28). Catalysed by aromatic-L-amino-acid/L-tryptophan decarboxylase: AS200_03855.
  2-trans,6-trans-Farnesal <=> Farnesoic acid. 2-trans,6-trans-Farnesal + NAD+ + H2O <=> Farnesoic acid + NADH + H+ (R08146, EC 1.2.1.3). Catalysed by aldehyde dehydrogenase (NAD+): AS200_06885, AS200_19180, AS200_21860, AS200_31055, AS200_34860, AS200_40570.
  (S)-Malate <=> Glyoxylate. (S)-Malate + CoA <=> Acetyl-CoA + H2O + Glyoxylate (R00472, EC 2.3.3.9). Catalysed by malate synthase: AS200_11270.
  Maleic acid <=> Fumarate (R01087, EC 5.2.1.1). Catalysed by maleate isomerase: AS200_28270.
  L-Threonine <=> 2-Oxobutanoate. L-Threonine <=> 2-Oxobutanoate + Ammonia (R00996, EC 4.3.1.19). Catalysed by threonine dehydratase: AS200_18910, AS200_40845.
  (Gal)1 (GlcNAc)2 (S)1 <=> (Gal)1 (GlcNAc)1 (S)1. G13074 + H2O <=> G01391 + N-Acetyl-D-glucosamine (R07809, EC 3.2.1.52). Catalysed by hexosaminidase: AS200_19415, AS200_27690, AS200_28435.
  (Gal)1 (GlcNAc)2 (S)2 <=> (Gal)1 (GlcNAc)1 (S)1. G13073 + H2O <=> G01391 + N-Acetyl-D-glucosamine 6-sulfate (R07810, EC 3.2.1.52). Catalysed by hexosaminidase: AS200_19415, AS200_27690, AS200_28435.
  L-Cystathionine <=> L-Cysteine. L-Cystathionine + H2O <=> L-Cysteine + Ammonia + 2-Oxobutanoate (R01001, EC 4.4.1.1). Catalysed by cystathionine gamma-lyase: AS200_23635.

The pathway described above: Metabolic pathways - Streptomyces sp. CdTB01
KEGG pathway scx01100
